SRR9205638.asm1 (Gibbons-Lab/2021_microbiome_course_data): Transport, Inner Membrane (part 1 of 2)
Organism: an organism or community that the file does not name
159 reactions and 48 genes.
The model file names no subsystems; reactions are grouped by the subsystem or pathway that their identifiers have in BiGG, VMH, KEGG or MetaCyc, so a group may be only a fragment of its pathway.

1. 1,2 diacylglycerol transport via flipping (periplasm to cytoplasm, n-C14:0) (12DGR140tipp)
   1,2-Diacyl-sn-glycerol (ditetradecanoyl, n-C14:0) [periplasm] => 1,2-Diacyl-sn-glycerol (ditetradecanoyl, n-C14:0) [cytosol]
   MetaNetX MNXR94676

2. 1,2 diacylglycerol transport via flipping (periplasm to cytoplasm, n-C16:0) (12DGR160tipp)
   1,2-Diacyl-sn-glycerol (dihexadecanoyl, n-C16:0) [periplasm] => 1,2-Diacyl-sn-glycerol (dihexadecanoyl, n-C16:0) [cytosol]
   MetaNetX MNXR94678

3. 1,2 diacylglycerol transport via flipping (periplasm to cytoplasm, n-C18:0) (12DGR180tipp)
   1,2-Diacyl-sn-glycerol (dioctadecanoyl, n-C18:0) [periplasm] => 1,2-Diacyl-sn-glycerol (dioctadecanoyl, n-C18:0) [cytosol]
   MetaNetX MNXR94680

4. 1,2 diacylglycerol transport via flipping (periplasm to cytoplasm, n-C18:1) (12DGR181tipp)
   1,2-Diacyl-sn-glycerol (dioctadec-11-enoyl, n-C18:1) [periplasm] => 1,2-Diacyl-sn-glycerol (dioctadec-11-enoyl, n-C18:1) [cytosol]
   MetaNetX MNXR94681

5. 1,4-alpha-D-glucan transport via ABC system (periplasm) (14GLUCANabcpp)
   1,4-alpha-D-glucan [periplasm] + ATP [cytosol] + H2O [cytosol] => 1,4-alpha-D-glucan [cytosol] + ADP [cytosol] + H+ [cytosol] + Phosphate [cytosol]
   MetaNetX MNXR94693

6. 2-Acyl-sn-glycero-3-phosphoethanolamine (n-C12:0) transporter via facilitated diffusion (periplasm) (2AGPE120tipp)
   2-Acyl-sn-glycero-3-phosphoethanolamine (n-C12:0) [periplasm] => 2-Acyl-sn-glycero-3-phosphoethanolamine (n-C12:0) [cytosol]
   MetaNetX MNXR94750

7. 2-Acyl-sn-glycero-3-phosphoethanolamine (n-C14:0) transporter via facilitated diffusion (periplasm) (2AGPE140tipp)
   2-Acyl-sn-glycero-3-phosphoethanolamine (n-C14:0) [periplasm] => 2-Acyl-sn-glycero-3-phosphoethanolamine (n-C14:0) [cytosol]
   MetaNetX MNXR94751

8. 2-Acyl-sn-glycero-3-phosphoethanolamine (n-C14:1) transporter via facilitated diffusion (periplasm) (2AGPE141tipp)
   2-Acyl-sn-glycero-3-phosphoethanolamine (n-C14:1) [periplasm] => 2-Acyl-sn-glycero-3-phosphoethanolamine (n-C14:1) [cytosol]
   MetaNetX MNXR94752

9. 2-Acyl-sn-glycero-3-phosphoethanolamine (n-C16:0) transporter via facilitated diffusion (periplasm) (2AGPE160tipp)
   2-Acyl-sn-glycero-3-phosphoethanolamine (n-C16:0) [periplasm] => 2-Acyl-sn-glycero-3-phosphoethanolamine (n-C16:0) [cytosol]
   Genes: k141_19_158
   MetaNetX MNXR94753

10. 2-Acyl-sn-glycero-3-phosphoethanolamine (n-C16:1) transporter via facilitated diffusion (periplasm) (2AGPE161tipp)
   2-Acyl-sn-glycero-3-phosphoethanolamine (n-C16:1) [periplasm] => 2-Acyl-sn-glycero-3-phosphoethanolamine (n-C16:1) [cytosol]
   Genes: k141_19_158
   MetaNetX MNXR94754

11. 2-Acyl-sn-glycero-3-phosphoethanolamine (n-C18:0) transporter via facilitated diffusion (periplasm) (2AGPE180tipp)
   2-Acyl-sn-glycero-3-phosphoethanolamine (n-C18:0) [periplasm] => 2-Acyl-sn-glycero-3-phosphoethanolamine (n-C18:0) [cytosol]
   Genes: k141_19_158
   MetaNetX MNXR94755

12. 2-Acyl-sn-glycero-3-phosphoethanolamine (n-C18:1) transporter via facilitated diffusion (periplasm) (2AGPE181tipp)
   2-Acyl-sn-glycero-3-phosphoethanolamine (n-C18:1) [periplasm] => 2-Acyl-sn-glycero-3-phosphoethanolamine (n-C18:1) [cytosol]
   Genes: k141_19_158
   MetaNetX MNXR94756

13. 2-Acyl-sn-glycero-3-phosphoglycerol (n-C12:0) transporter via facilitated diffusion (periplasm) (2AGPG120tipp)
   2-Acyl-sn-glycero-3-phosphoglycerol (n-C12:0) [periplasm] => 2-Acyl-sn-glycero-3-phosphoglycerol (n-C12:0) [cytosol]
   MetaNetX MNXR94764

14. 2-Acyl-sn-glycero-3-phosphoglycerol (n-C14:1) transporter via facilitated diffusion (periplasm) (2AGPG141tipp)
   2-Acyl-sn-glycero-3-phosphoglycerol (n-C14:1) [periplasm] => 2-Acyl-sn-glycero-3-phosphoglycerol (n-C14:1) [cytosol]
   MetaNetX MNXR94766

15. 2-Acyl-sn-glycero-3-phosphoglycerol (n-C16:0) transporter via facilitated diffusion (periplasm) (2AGPG160tipp)
   2-Acyl-sn-glycero-3-phosphoglycerol (n-C16:0) [periplasm] => 2-Acyl-sn-glycero-3-phosphoglycerol (n-C16:0) [cytosol]
   Genes: k141_19_158
   MetaNetX MNXR94767

16. 2-Acyl-sn-glycero-3-phosphoglycerol (n-C16:1) transporter via facilitated diffusion (periplasm) (2AGPG161tipp)
   2-Acyl-sn-glycero-3-phosphoglycerol (n-C16:1) [periplasm] => 2-Acyl-sn-glycero-3-phosphoglycerol (n-C16:1) [cytosol]
   Genes: k141_19_158
   MetaNetX MNXR94768

17. 2-Acyl-sn-glycero-3-phosphoglycerol (n-C18:0) transporter via facilitated diffusion (periplasm) (2AGPG180tipp)
   2-Acyl-sn-glycero-3-phosphoglycerol (n-C18:0) [periplasm] => 2-Acyl-sn-glycero-3-phosphoglycerol (n-C18:0) [cytosol]
   Genes: k141_19_158
   MetaNetX MNXR94769

18. 2-Acyl-sn-glycero-3-phosphoglycerol (n-C18:1) transporter via facilitated diffusion (periplasm) (2AGPG181tipp)
   2-Acyl-sn-glycero-3-phosphoglycerol (n-C18:1) [periplasm] => 2-Acyl-sn-glycero-3-phosphoglycerol (n-C18:1) [cytosol]
   Genes: k141_19_158
   MetaNetX MNXR94770

19. D Glycerate 2 phosphate phosphate antiporter periplasm (2PGt6pp)
   D-Glycerate 2-phosphate [periplasm] + Phosphate [cytosol] => D-Glycerate 2-phosphate [cytosol] + Phosphate [periplasm]
   Genes: k141_17_74
   MetaNetX MNXR94825

20. 3 Phospho D glycerate phosphate antiporter periplasm (3PGt6pp)
   3-Phospho-D-glycerate [periplasm] + Phosphate [cytosol] => 3-Phospho-D-glycerate [cytosol] + Phosphate [periplasm]
   Genes: k141_17_74
   MetaNetX MNXR94972

21. Adenosine transport in via proton symport (periplasm) (ADNt2pp)
   Adenosine [periplasm] + H+ [periplasm] => Adenosine [cytosol] + H+ [cytosol]
   Genes: k141_42_31
   Rhea 29987, 29988; MetaNetX MNXR95461

22. D-alanyl-D-alanine (DalaDala) transport via ABC system (periplasm) (ALAALAabcpp)
   D-Alanyl-D-alanine [periplasm] + ATP [cytosol] + H2O [cytosol] => ADP [cytosol] + D-Alanyl-D-alanine [cytosol] + H+ [cytosol] + Phosphate [cytosol]
   Genes: k141_61_348
   MetaNetX MNXR95677

23. Ampicilin transport  periplasm (APCtpp)
   Ampicillin [periplasm] => Ampicillin [cytosol]

24. L-aspartate transport via ABC system (periplasm) (ASPabcpp), EC 3.6.3.21
   L-Aspartate [periplasm] + ATP [cytosol] + H2O [cytosol] => ADP [cytosol] + L-Aspartate [cytosol] + H+ [cytosol] + Phosphate [cytosol]
   Genes: k141_30_34 or k141_61_401
   Rhea 29039, 29040; MetaNetX MNXR96103

25. L-aspartate uptake via facillitated diffusion (ASPtpp)
   L-Aspartate [periplasm] <=> L-Aspartate [cytosol]
   Genes: k141_15_6

26. Calcium transport via ABC system (periplasm) (CA2abcpp), EC 3.6.3.8
   ATP [cytosol] + Calcium [periplasm] + H2O [cytosol] => ADP [cytosol] + Calcium [cytosol] + H+ [cytosol] + Phosphate [cytosol]
   Genes: k141_2_181
   Rhea 18105, 18106; MetaNetX MNXR96434

27. Cadmium (Cd+2) transport out via proton antiport (periplasm) (CD2t4pp)
   Cadmium [cytosol] + H+ [periplasm] + Potassium [periplasm] => Cadmium [periplasm] + H+ [cytosol] + Potassium [cytosol]
   Genes: k141_34_71 or k141_58_157 or (k141_19_446 and k141_34_71) or (k141_19_446 and k141_58_157)
   MetaNetX MNXR96498

28. L-Cysteinylglycine (Cys-Gly) transport via ABC system (periplasm) (CGLYabcpp)
   ATP [cytosol] + Cys Gly [periplasm] + H2O [cytosol] => ADP [cytosol] + Cys Gly [cytosol] + H+ [cytosol] + Phosphate [cytosol]
   Genes: k141_61_348
   MetaNetX MNXR96656

29. Choline transport via ABC system (periplasm) (CHLabcpp)
   ATP [cytosol] + Choline [periplasm] + H2O [cytosol] => ADP [cytosol] + Choline [cytosol] + H+ [cytosol] + Phosphate [cytosol]
   Genes: k141_19_77 or k141_30_34
   Rhea 38715, 38716; MetaNetX MNXR96691

30. Chloramphenicol transport via diffusion  periplasm to cytosol (CMt2ppi)
   Chloramphenicol [periplasm] => Chloramphenicol [cytosol]

31. CO2 transporter via diffusion (periplasm) (CO2tpp)
   CO2 [periplasm] <=> CO2 [cytosol]
   Genes: none (spontaneous)
   MetaNetX MNXR96810

32. Cobalt transport out via proton antiporter (periplasm) (COBALTt4pp)
   Co2+ [cytosol] + H+ [periplasm] + Potassium [periplasm] => Co2+ [periplasm] + H+ [cytosol] + Potassium [cytosol]
   Genes: k141_34_71 or k141_58_157 or (k141_19_446 and k141_34_71) or (k141_19_446 and k141_58_157)
   MetaNetX MNXR96822

33. Copper transport via ABC system (periplasm) (CUabcpp), EC 3.6.3.4
   ATP [cytosol] + Copper [periplasm] + H2O [cytosol] => ADP [cytosol] + Copper [cytosol] + H+ [cytosol] + Phosphate [cytosol]
   Genes: k141_34_93 or (k141_53_142 and k141_53_202)
   Rhea 10376, 10377; MetaNetX MNXR96952

34. Cytidine transport in via proton symport (periplasm) (CYTDt2pp)
   Cytidine [periplasm] + H+ [periplasm] => Cytidine [cytosol] + H+ [cytosol]
   Genes: k141_42_31
   Rhea 29983, 29984; MetaNetX MNXR97044

35. Deoxyadenosine transport in via proton symport (periplasm) (DADNt2pp)
   Deoxyadenosine [periplasm] + H+ [periplasm] => Deoxyadenosine [cytosol] + H+ [cytosol]
   Genes: k141_42_31
   Rhea 29979, 29980; MetaNetX MNXR97080

36. D-alanine transport via ABC peptide transporter (DALAabcpp)
   D-Alanine [periplasm] + ATP [cytosol] + H2O [cytosol] => ADP [cytosol] + D-Alanine [cytosol] + H+ [cytosol] + Phosphate [cytosol]
   Genes: k141_17_66 and k141_20_19

37. Deoxycytidine transport in via proton symport (periplasm) (DCYTt2pp)
   Deoxycytidine [periplasm] + H+ [periplasm] => Deoxycytidine [cytosol] + H+ [cytosol]
   Genes: k141_42_31
   Rhea 29975, 29976; MetaNetX MNXR97209

38. Deoxyguanosine transport in via proton symport (periplasm) (DGSNt2pp)
   Deoxyguanosine [periplasm] + H+ [periplasm] => Deoxyguanosine [cytosol] + H+ [cytosol]
   Genes: k141_42_31
   MetaNetX MNXR97325

39. Deoxyinosine transport in via proton symport (periplasm) (DINSt2pp)
   Deoxyinosine [periplasm] + H+ [periplasm] => Deoxyinosine [cytosol] + H+ [cytosol]
   Genes: k141_42_31
   Rhea 29971, 29972; MetaNetX MNXR97465

40. Deoxyuridine transport in via proton symport (periplasm) (DURIt2pp)
   Deoxyuridine [periplasm] + H+ [periplasm] => Deoxyuridine [cytosol] + H+ [cytosol]
   Genes: k141_42_31
   Rhea 29967, 29968; MetaNetX MNXR97820

41. Fructose-6-phosphate transport via phosphate antiport (periplasm) (F6Pt6_2pp)
   D-Fructose 6-phosphate [periplasm] + 2 Phosphate [cytosol] => D-Fructose 6-phosphate [cytosol] + 2 Phosphate [periplasm]
   Genes: k141_17_74
   MetaNetX MNXR99079

42. Fatty-acid--CoA ligase (pentanoate / valerate transport via vectoral Co-A coupling) (FACOAL50t2pp)
   ATP [cytosol] + CoA [cytosol] + H+ [periplasm] + Pentanoate [periplasm] => AMP [cytosol] + H+ [cytosol] + Diphosphate [cytosol] + Pentanoyl-CoA [cytosol]
   Genes: k141_2_140 or k141_53_73
   MetaNetX MNXR99203

43. Formaldehyde transport via diffusion (periplasm) (FALDtpp)
   Formaldehyde [periplasm] <=> Formaldehyde [cytosol]
   Genes: none (spontaneous)
   MetaNetX MNXR99238

44. Iron (III) transport via ABC system (GTP) (periplasm) (FE3Gabcpp)
   Iron (Fe3+) [periplasm] + GTP [cytosol] + H2O [cytosol] => Iron (Fe3+) [cytosol] + GDP [cytosol] + H+ [cytosol] + Phosphate [cytosol]
   Genes: k141_30_44
   MetaNetX MNXR99513

45. Enterochelin transport2 via ABC system periplasm (FEENTER2tpp)
   ATP [cytosol] + Enterochelin [cytosol] + H2O [cytosol] => ADP [cytosol] + Enterochelin [periplasm] + H+ [cytosol] + Phosphate [cytosol]
   Genes: k141_43_11
   MetaNetX MNXR99542

46. Fumarate transport via diffusion in (periplasm) (FUMt1pp)
   Fumarate [periplasm] <=> Fumarate [cytosol]
   Genes: k141_15_6

47. Glucose-6-phosphate transport via phosphate antiport (periplasm) (G6Pt6_2pp)
   D-Glucose 6-phosphate [periplasm] + 2 Phosphate [cytosol] => D-Glucose 6-phosphate [cytosol] + 2 Phosphate [periplasm]
   Genes: k141_17_74
   MetaNetX MNXR99913

48. D-galactose transport in via proton symport (periplasm) (GALt2pp)
   D-Galactose [periplasm] + H+ [periplasm] => D-Galactose [cytosol] + H+ [cytosol]
   Genes: k141_61_59
   Rhea 29019, 29020; MetaNetX MNXR100026

49. D-Glucosamine 6-phosphate transport via phosphate antiport (periplasm) (GAM6Pt6_2pp)
   D-Glucosamine 6-phosphate [periplasm] + 2 Phosphate [cytosol] => D-Glucosamine 6-phosphate [cytosol] + 2 Phosphate [periplasm]
   Genes: k141_17_74
   MetaNetX MNXR100032

50. D-glucuronate transport via proton symport, reversible (periplasm) (GLCURt2rpp)
   D-Glucuronate [periplasm] + H+ [periplasm] => D-Glucuronate [cytosol] + H+ [cytosol]
   Genes: k141_19_176
   Rhea 28955, 28956; MetaNetX MNXR100234

51. D-glucose transport in via proton symport (periplasm) (GLCt2pp)
   D-Glucose [periplasm] + H+ [periplasm] => D-Glucose [cytosol] + H+ [cytosol]
   Genes: k141_61_59
   MetaNetX MNXR100238

52. L-glutamine transport via ABC system (periplasm) (GLNabcpp), EC 3.6.3.21
   ATP [cytosol] + L-Glutamine [periplasm] + H2O [cytosol] => ADP [cytosol] + L-Glutamine [cytosol] + H+ [cytosol] + Phosphate [cytosol]
   Genes: k141_30_34 or k141_61_401
   Rhea 29895, 29896; MetaNetX MNXR100258

53. L-glutamate transport via ABC system (periplasm) (GLUabcpp), EC 3.6.3.21
   ATP [cytosol] + L-Glutamate [periplasm] + H2O [cytosol] => ADP [cytosol] + L-Glutamate [cytosol] + H+ [cytosol] + Phosphate [cytosol]
   Genes: k141_30_34 or k141_61_401
   Rhea 29035, 29036; MetaNetX MNXR100299

54. Glycerol-3-phosphate : phosphate antiporter (periplasm) (GLYC3Pt6pp)
   Glycerol 3-phosphate [periplasm] + Phosphate [cytosol] => Glycerol 3-phosphate [cytosol] + Phosphate [periplasm]
   Genes: k141_17_74
   Rhea 29015, 29016; MetaNetX MNXR100321

55. Glycerol transport via channel (periplasm) (GLYCtpp)
   Glycerol [cytosol] <=> Glycerol [periplasm]
   Genes: none (spontaneous)
   Rhea 29675, 29676; MetaNetX MNXR100343

56. Guanosine transport in via proton symport (periplasm) (GSNt2pp)
   Guanosine [periplasm] + H+ [periplasm] => Guanosine [cytosol] + H+ [cytosol]
   Genes: k141_42_31
   MetaNetX MNXR100434

57. Glutathione export via ABC system (cytoplasm to periplasm) (GTHRDabc2pp)
   ATP [cytosol] + Reduced glutathione [cytosol] + H2O [cytosol] => ADP [cytosol] + Reduced glutathione [periplasm] + H+ [cytosol] + Phosphate [cytosol]
   Genes: k141_43_11
   Rhea 29787, 29788; MetaNetX MNXR100447

58. H2O transport via diffusion (periplasm) (H2Otpp)
   H2O [periplasm] <=> H2O [cytosol]
   Genes: none (spontaneous)
   Rhea 29667, 29668; MetaNetX MNXR98641

59. Hydrogen transport diffusion (periplasm) (H2tpp)
   Hydrogen [periplasm] <=> Hydrogen [cytosol]
   Genes: none (spontaneous)
   MetaNetX MNXR100495

60. Mercury  Hg2  transport via diffusion  periplasm to cytoplasm (HG2tppi)
   Mercury charged 2 [periplasm] => Mercury charged 2 [cytosol]

61. H+/K+ gastric/non-gastric P-ATPase and ABC ATPase (periplasm) (HKtpp), EC 3.6.3.10, 3.6.3.12
   ATP [cytosol] + H2O [cytosol] + Potassium [periplasm] => ADP [cytosol] + H+ [periplasm] + Potassium [cytosol] + Phosphate [cytosol]
   Genes: k141_61_51 and k141_61_52 and k141_61_53
   Rhea 16777, 16778; MetaNetX MNXR100657

62. L-isoleucine transport via ABC system (periplasm) (ILEabcpp)
   ATP [cytosol] + H2O [cytosol] + L-Isoleucine [periplasm] => ADP [cytosol] + H+ [cytosol] + L-Isoleucine [cytosol] + Phosphate [cytosol]
   Genes: k141_20_19 or k141_53_179 or k141_61_401 or (k141_17_66 and k141_20_19) or (k141_20_19 and k141_53_179)
   Rhea 29819, 29820; MetaNetX MNXR100821

63. Indole transport via proton symport, irreversible (periplasm) (INDOLEt2pp)
   H+ [periplasm] + Indole [periplasm] => H+ [cytosol] + Indole [cytosol]
   Genes: k141_30_47 or k141_53_119 or (k141_30_47 and k141_34_71) or (k141_34_71 and k141_53_119)
   Rhea 29227, 29228; MetaNetX MNXR100835

64. Inosine transport in via proton symport (periplasm) (INSt2pp)
   H+ [periplasm] + Inosine [periplasm] => H+ [cytosol] + Inosine [cytosol]
   Genes: k141_42_31
   Rhea 29963, 29964; MetaNetX MNXR100850

65. Lactose transport via proton aniport (periplasm) (LCTSt3ipp)
   H+ [periplasm] + Lactose [cytosol] => H+ [cytosol] + Lactose [periplasm]
   Genes: k141_61_393
   Rhea 28863, 28864; MetaNetX MNXR101026

66. L-leucine transport via ABC system (periplasm) (LEUabcpp)
   ATP [cytosol] + H2O [cytosol] + L-Leucine [periplasm] => ADP [cytosol] + H+ [cytosol] + L-Leucine [cytosol] + Phosphate [cytosol]
   Genes: k141_20_19 or k141_53_179 or k141_61_401 or (k141_17_66 and k141_20_19) or (k141_20_19 and k141_53_179)
   Rhea 29807, 29808; MetaNetX MNXR101054

67. L-lysine transport via ABC system (periplasm) (LYSabcpp), EC 3.6.3.21
   ATP [cytosol] + H2O [cytosol] + L-Lysine [periplasm] => ADP [cytosol] + H+ [cytosol] + L-Lysine [cytosol] + Phosphate [cytosol]
   Genes: k141_61_401
   Rhea 29887, 29888; MetaNetX MNXR101265

68. L-Lyxose transport via proton symport (periplasm) (LYXt2pp)
   H+ [periplasm] + L-Lyxose [periplasm] => H+ [cytosol] + L-Lyxose [cytosol]
   Genes: k141_19_213
   MetaNetX MNXR101271

69. Mannose-6-phosphate transport via phosphate antiport (periplasm) (MAN6Pt6_2pp)
   D-Mannose 6-phosphate [periplasm] + 2 Phosphate [cytosol] => D-Mannose 6-phosphate [cytosol] + 2 Phosphate [periplasm]
   Genes: k141_17_74
   MetaNetX MNXR101384

70. Cytosine transport in via proton symport  periplasm (MCSNtpp)
   5-Methylcytosine [periplasm] + H+ [periplasm] => 5-Methylcytosine [cytosol] + H+ [cytosol]

71. Methanol reversible transport via diffusion (periplasm) (MEOHtrpp)
   Methanol [periplasm] <=> Methanol [cytosol]
   Genes: none (spontaneous)
   Rhea 34871, 34872; MetaNetX MNXR101464

72. L-methionine transport via ABC system (periplasm) (METabcpp)
   ATP [cytosol] + H2O [cytosol] + L-Methionine [periplasm] => ADP [cytosol] + H+ [cytosol] + L-Methionine [cytosol] + Phosphate [cytosol]
   Genes: k141_19_8 or k141_58_118 or k141_61_401
   Rhea 29779, 29780; MetaNetX MNXR101489

73. Magnesium transport in via proton symport (periplasm) (MGt2pp)
   H+ [periplasm] + Magnesium [periplasm] => H+ [cytosol] + Magnesium [cytosol]
   Genes: k141_19_34
   MetaNetX MNXR101553

74. Manganese (Mn+2) transport in via proton symport (periplasm) (MNt2pp)
   H+ [periplasm] + Manganese [periplasm] => H+ [cytosol] + Manganese [cytosol]
   Genes: k141_41_17 or k141_53_202
   Rhea 29007, 29008; MetaNetX MNXR101681

75. Passive diffusion (M_XYLtpp)
   M-Xylene [periplasm] <=> M-Xylene [cytosol]
   MetaNetX MNXR101794

76. Ammonia transport out via proton antiport (NH4t3pp)
   H+ [periplasm] + Ammonium [cytosol] => H+ [cytosol] + Ammonium [periplasm]
   Genes: k141_38_14

77. Nickel transport out via antiport (periplasm) (NI2t4pp)
   H+ [periplasm] + Potassium [periplasm] + Nickel [cytosol] => H+ [cytosol] + Potassium [cytosol] + Nickel [periplasm]
   Genes: k141_34_71 or k141_58_157 or (k141_19_446 and k141_34_71) or (k141_19_446 and k141_58_157)
   MetaNetX MNXR101957

78. Phosphatidate transport via ABC system (n-C12:0, periplasm) (PA120abcpp)
   ATP [cytosol] + H2O [cytosol] + 1,2-didodecanoyl-sn-glycerol 3-phosphate [cytosol] => ADP [cytosol] + H+ [cytosol] + 1,2-didodecanoyl-sn-glycerol 3-phosphate [periplasm] + Phosphate [cytosol]
   Genes: k141_43_11
   MetaNetX MNXR102304

79. Phosphatidate transport via ABC system (n-C14:0, periplasm) (PA140abcpp)
   ATP [cytosol] + H2O [cytosol] + 1,2-ditetradecanoyl-sn-glycerol 3-phosphate [cytosol] => ADP [cytosol] + H+ [cytosol] + 1,2-ditetradecanoyl-sn-glycerol 3-phosphate [periplasm] + Phosphate [cytosol]
   Genes: k141_43_11
   MetaNetX MNXR102305

80. Phosphatidate transport via ABC system (n-C14:1, periplasm) (PA141abcpp)
   ATP [cytosol] + H2O [cytosol] + 1,2-ditetradec-7-enoyl-sn-glycerol 3-phosphate [cytosol] => ADP [cytosol] + H+ [cytosol] + 1,2-ditetradec-7-enoyl-sn-glycerol 3-phosphate [periplasm] + Phosphate [cytosol]
   Genes: k141_43_11
   MetaNetX MNXR102306

81. Phosphatidate transport via ABC system (n-C16:0, periplasm) (PA160abcpp)
   ATP [cytosol] + H2O [cytosol] + 1,2-dihexadecanoyl-sn-glycerol 3-phosphate [cytosol] => ADP [cytosol] + H+ [cytosol] + 1,2-dihexadecanoyl-sn-glycerol 3-phosphate [periplasm] + Phosphate [cytosol]
   Genes: k141_43_11
   MetaNetX MNXR102307

82. Phosphatidate transport via ABC system (n-C16:1, periplasm) (PA161abcpp)
   ATP [cytosol] + H2O [cytosol] + 1,2-dihexadec-9-enoyl-sn-glycerol 3-phosphate [cytosol] => ADP [cytosol] + H+ [cytosol] + 1,2-dihexadec-9-enoyl-sn-glycerol 3-phosphate [periplasm] + Phosphate [cytosol]
   Genes: k141_43_11
   MetaNetX MNXR102308

83. Phosphatidate transport via ABC system (n-C18:0, periplasm) (PA180abcpp)
   ATP [cytosol] + H2O [cytosol] + 1,2-dioctadecanoyl-sn-glycerol 3-phosphate [cytosol] => ADP [cytosol] + H+ [cytosol] + 1,2-dioctadecanoyl-sn-glycerol 3-phosphate [periplasm] + Phosphate [cytosol]
   Genes: k141_43_11
   MetaNetX MNXR102309